1196184.3 (emmamglass/PATHGENN): Limonene and pinene degradation
Organism: Listeria monocytogenes serotype 1/2a str. 08-6997
6 reactions and 5 genes.
The model file names no subsystems; reactions are grouped by the subsystem or pathway that their identifiers have in BiGG, VMH, KEGG or MetaCyc, so a group may be only a fragment of its pathway.
Gene identifiers with a prefix, such as dal:Dalk_2056, appear to be sequence matches in KEGG and can belong to other species.

- (4S,7R)-4-Isopropenyl-7-methyl-2-oxo-oxepanone + H2O → (3S)-6-Hydroxy-3-isopropenyl-heptanoate + H+ in the cytosol. 4-isopropenyl-7-methyloxepan-2-one lactonohydrolase (EC 3.1.1.83), encoded by dal:Dalk_2056 or lmoi:VV02_16325 or brc:BCCGELA001_30945.
- Perillyl alcohol + NAD ⇌ Perillaldehyde + NADH + H+ in the cytosol. Perillyl-alcohol:NAD+ oxidoreductase (EC 1.1.1.144), encoded by ag:AAC25032.
- (+)-Limonene + NADPH + O2 + H+ → Limonene oxide + H2O + NADP in the cytosol. limonene,NADPH:oxygen oxidoreductase (EC 1.14.13.107), encoded by thaa:CFI11_01855.
- NADH + O2 + H+ + Limonene → (4S)-Limonene-1,2-epoxide + H2O + NAD in the cytosol. (S)-limonene,NADH:oxygen oxidoreductase (EC 1.14.13.107), encoded by thaa:CFI11_01855.
- NADH + O2 + H+ + (+)-Limonene → H2O + NAD + Limonene oxide in the cytosol. Limonene 1,2-Monooxygenase (EC 1.14.13.107), encoded by thaa:CFI11_01855.
- NADPH + O2 + H+ + Limonene → H2O + NADP + (4S)-Limonene-1,2-epoxide in the cytosol. (S)-limonene,NADPH:oxygen oxidoreductase (EC 1.14.13.107), encoded by thaa:CFI11_01855.